De Novo Triacylglycerol Biosynthesis TG(22:0/8:0/20:0) (SMP0158493)

Organism: Bos taurus
Category: Metabolite Pathway / Metabolic
Propagated by homology from SMP0026590

Description:
A triglyceride (TG, triacylglycerol, TAG, or triacylglyceride) is an ester derived from glycerol and three fatty acids. Triglycerides are the main constituents of body fat in humans and other animals, as well as vegetable fat. They are also present in the blood to enable the bidirectional transference of adipose fat and blood glucose from the liver, and are a major component of human skin oils. (Wikipedia) De novo biosynthesis of triglycerides is also known as the phosphatidic acid pathway, and it is mainly associated with the liver and adipose tissue. All membrane-localized enzymes are coloured dark green in the image. First, dihydroxyacetone phosphate (or glycerone phosphate) from glycolysis is used by the cytosolic enzyme glycerol-3-phosphate dehydrogenase [NAD(+)] to synthesize sn-glycerol 3-phosphate. Second, the mitochondrial outer membrane enzyme glycerol-3-phosphate acyltransferase esterifies an acyl-group to the sn-1 position of sn-glycerol 3-phosphate to form 1-acyl-sn-glycerol 3-phosphate (lysophosphatidic acid or LPA). The next three steps are localized to the endoplasmic reticulum membrane. The enzyme 1-acyl-sn-glycerol-3-phosphate acyltransferase converts LPA into phosphatidic acid (1,2-diacyl-sn-glycerol 3-phosphate) by esterifying an acyl-group to the sn-2 position of the glycerol backbone. Next, magnesium-dependent phosphatidate phosphatase catalyzes the conversion of phosphatidic acid into diacylglycerol. Last, the enzyme diacylglycerol O-acyltransferase synthesizes triacylglycerol from diacylglycerol and a fatty acyl-CoA.

Reactions among these elements:
1. Dihydroxyacetone phosphate + NADH => Glycerol 3-phosphate + NAD; enzyme: Glycerol-3-phosphate dehydrogenase [NAD(+)], cytoplasmic (GPD1)
2. Docosanoyl-CoA + Glycerol 3-phosphate => Coenzyme A + LysoPA(22:0/0:0); enzyme: Glycerol-3-phosphate acyltransferase (GNPAT)
3. LysoPA(22:0/0:0) + Octanoyl-CoA => Coenzyme A + PA(22:0/8:0); enzyme: 1-Acyl-sn-glycerol-3-phosphate acyltransferase (AGPAT1)
4. PA(22:0/8:0) + Water => DG(22:0/8:0/0:0) + Phosphate; enzyme: Phosphatidate phosphatase
5. DG(22:0/8:0/0:0) + Eicosanoyl-CoA => TG(22:0/8:0/20:0) + Coenzyme A; enzyme: Diacylglycerol O-acyltransferase

Proteins:
Glycerol-3-phosphate dehydrogenase [NAD(+)], cytoplasmic (GPD1, Q5EA88)

Metabolites:
Coenzyme A; DG(22:0/8:0/0:0); Dihydroxyacetone phosphate; Docosanoyl-CoA; Eicosanoyl-CoA; Glycerol 3-phosphate; Hydrogen Ion; LysoPA(22:0/0:0); NAD; NADH; Octanoyl-CoA; PA(22:0/8:0); Phosphate; TG(22:0/8:0/20:0); Water

References:
PMID 16305752, PMID 16276094, PMID 11860120, PMID 19393038, PMID 11827942, PMID 12077321